GCA_001025215.1 (dienerlab/2026_strain_course): sucrose degradation VII (sucrose 3-dehydrogenase)
Organism: an organism or community that the file does not name
3 reactions and 1 gene.

- ATP + D-Fructose → H+ + ADP + D-fructose-6-phosphate in the cytosol. ATP:D-fructose 6-phosphotransferase (EC 2.7.1.1, 2.7.1.2), encoded by AP012330_1_1064.
- ATP + D-Fructose → H+ + ADP + 6-O-phosphonato-beta-D-fructofuranose in the cytosol. ATP:D-fructose 6-phosphotransferase (EC 2.7.1.1, 2.7.1.2), encoded by AP012330_1_1064.
- ATP + FRUCTOSE → H+ + ADP + 6-O-phosphonato-beta-D-fructofuranose in the cytosol. ATP:D-fructose 6-phosphotransferase (EC 2.7.1.1, 2.7.1.2), encoded by AP012330_1_1064.